GeneralModelUpdatedV2 (HelikarLab/COMO): Thiamine metabolism
Organism: Homo sapiens
6 reactions and 2 genes.

reaction | equation | compartment | EC | gene rule | PMID
TDPm: Thiamin Pyrophosphatase, Mitochondrial | H2O + Thiamine Diphosphate -> H+ + Orthophosphate + Thiamin Monophosphate | mitochondrion | 3.6.1.15 | - | 9755848
TDP: Thiamin Pyrophosphatase | H2O + Thiamine Diphosphate -> H+ + Orthophosphate + Thiamin Monophosphate | cytosol | 3.6.1.15 | - | 2171493, 8522961
THMP: Thiamin Phosphatase | H2O + Thiamin Monophosphate -> Orthophosphate + Thiamin | cytosol | 3.1.3.2 | - | 11997266, 8522961
TMDPK: Thiamin Pyrophosphokinase (Ec 2.7.6.2) | ATP + Thiamin -> H+ + AMP + Thiamine Diphosphate | cytosol | 2.7.6.2 | TPK1 | -
TMDPPK: Thiamine-Diphosphate Kinase | ATP + Thiamine Diphosphate -> ADP + Thiamine-Triphosphate | cytosol | 2.7.6.2 | - | 8522961
THMTP: Thiamine-Triphosphatase | H2O + Thiamine-Triphosphate -> H+ + Orthophosphate + Thiamine Diphosphate | cytosol | 3.6.1.28 | THTPA | 15109578, 8522961